AGORA 1.03 Actinomyces georgiae DSM 6843: Pyrimidine synthesis
Organism: Actinomyces georgiae DSM 6843
11 reactions and 13 genes.

1. Carbamoyl-Phosphate Synthase (Glutamine-Hydrolysing) (CBPS), EC 6.3.5.5
   2 ATP + L-glutamine + H2O + Bicarbonate → 2 ADP + Carbamoyl phosphate + L-glutamate(1-) + 2 H+ + phosphate  (cytosol)
   Genes: g.207006.CDS.1241 and g.207006.CDS.1393

2. aspartate carbamoyltransferase (ASPCT), EC 2.1.3.2
   L-aspartate(1-) + Carbamoyl phosphate → N-Carbamoyl-L-aspartate + H+ + phosphate  (cytosol)
   Genes: g.207006.CDS.1759

3. Dihydroorotase (DHORTS), EC 3.5.2.3
   (S)-dihydroorotate + H2O ⇌ N-Carbamoyl-L-aspartate + H+  (cytosol)
   Genes: g.207006.CDS.1907

4. CTP Synthase (Glutamine) (CTPS2), EC 6.3.4.2
   ATP + L-glutamine + H2O + UTP → ADP + CTP + L-glutamate(1-) + 2 H+ + phosphate  (cytosol)
   Genes: g.207006.CDS.1597

5. dihydoorotic acid dehydrogenase (quinone8) (DHORD2)
   (S)-dihydroorotate + Ubiquinone-8 → Orotate + Ubiquinol-8  (cytosol)
   Genes: g.207006.CDS.940

6. Orotidine-5-phosphate pyrophosphate phosphoribosyltransferase (OROTPT)
   Orotate + 5-Phospho-alpha-D-ribose 1-diphosphate → Orotidine 5-phosphate + Diphosphate  (cytosol)
   Genes: g.207006.CDS.234 or g.207006.CDS.148

7. Orotidine-5-Phosphate Decarboxylase (OMPDC), EC 4.1.1.23
   H+ + Orotidine 5-phosphate → CO2 + UMP  (cytosol)
   Genes: g.207006.CDS.1101

8. dihydroorotic acid (menaquinone-8) (DHORD5)
   (S)-dihydroorotate + Menaquinone 8 → Menaquinol 8 + Orotate  (cytosol)
   Genes: g.207006.CDS.940

9. thymidine kinase GTPThymidine (TMDK2)
   GTP + Thymidine → dTMP + GDP + H+  (cytosol)

10. Uridine Kinase (ATP:Uridine) (URIK1), EC 2.7.1.213, 2.7.1.48
   ATP + Uridine → ADP + H+ + UMP  (cytosol)

11. yUMP synthetase (YUMPS)
   alpha-D-Ribose 5-phosphate + uracil ⇌ H2O + Pseudouridine 5-phosphate  (cytosol)
   Genes: (g.207006.CDS.322 and g.207006.CDS.1694) or unknown genes and g.207006.CDS.1561 and unknown gene and g.207006.CDS.1514 and unknown gene)